Mismatch repair - Chlamydia pneumoniae CWL029
KEGG pathway cpn03430
Organism: Chlamydia pneumoniae CWL029 (Prokaryotes > Bacteria > Chlamydiota > Chlamydia)
Derived from the reference map by orthology, which does not show that the pathway is active here.
Class: Genetic Information Processing > Replication and repair

Genes:
- mutS (CPn_0941): DNA Mismatch Repair [K03555]
- mutL (CPn_0812): DNA Mismatch Repair [K03572]
- uvrD (CPn_0772): DNA Helicase [K03657; EC 5.6.2.4]
- xseA (CPn_1062): Exodoxyribonuclease VII [K03601; EC 3.1.11.6]
- recJ (CPn_0563): ssDNA Exonuclease [K07462; EC 3.1.-.-]
- ssb (CPn_0386): SS DNA Binding Protein [K03111]
- dnaE (CPn_0666): DNA Polymerase III Alpha [K02337; EC 2.7.7.7]
- dnaN (CPn_0338): DNA Polymerase III (beta chain) [K02338; EC 2.7.7.7]
- dnaX_1 (CPn_0040): DNA Polymerase III Gamma and Tau [K02343; EC 2.7.7.7]
- dnaX_2 (CPn_0272): DNA Polymerase III Gamma and Tau [K02343; EC 2.7.7.7]
- CPn_0383: CT047 hypothetical protein [K02340; EC 2.7.7.7]
- dnaQ_1 (CPn_0410): DNA Polymerase III Epsilon Chain [K02342; EC 2.7.7.7]
- dnaQ_2 (CPn_0655): DNA Polymerase III Epsilon Chain [K02342; EC 2.7.7.7]
- dnlJ (CPn_0149): DNA Ligase [K01972; EC 6.5.1.2]
